One subsystem of AGORA2 Streptococcus pneumoniae AP200, a genome-scale metabolic model of Streptococcus pneumoniae AP200, version 2.01: 11 reactions and 12 genes.

1. 3-deoxy-D-arabino-heptulosonate 7-phosphate synthetase, EC 4.1.2.15
   D-Erythrose 4-phosphate + Water + Phosphoenolpyruvate → 2-Dehydro-3-deoxy-D-arabino-heptonate 7-phosphate + hydrogenphosphate  (cytosol)
   Genes: (SPAP_RS08450 or SPAP_RS08445) and unknown genes

2. 3-dehydroquinate synthase, EC 4.2.3.4
   2-Dehydro-3-deoxy-D-arabino-heptonate 7-phosphate → 3-Dehydroquinate + hydrogenphosphate  (cytosol)
   Genes: SPAP_RS06920

3. 3-dehydroquinate dehydratase, irreversible, EC 4.2.1.10
   3-Dehydroquinate → 3-Dehydroshikimate + Water  (cytosol)
   Genes: SPAP_RS06930

4. shikimate dehydrogenase, EC 1.1.1.25
   3-Dehydroshikimate + proton + Nicotinamide adenine dinucleotide phosphate - reduced ⇌ Nicotinamide adenine dinucleotide phosphate + Shikimate  (cytosol)
   Genes: SPAP_RS06925

5. shikimate kinase, EC 2.7.1.71
   ATP + Shikimate → ADP + proton + Shikimate 5-phosphate  (cytosol)
   Genes: 574093.3.1474_1.peg

6. 3-phosphoshikimate 1-carboxyvinyltransferase, EC 2.5.1.19
   Phosphoenolpyruvate + Shikimate 5-phosphate ⇌ 5-O-(1-Carboxyvinyl)-3-phosphoshikimate + hydrogenphosphate  (cytosol)
   Genes: 574093.3.1475_6.peg

7. chorismate synthase, EC 4.2.3.5
   5-O-(1-Carboxyvinyl)-3-phosphoshikimate → chorismate + hydrogenphosphate  (cytosol)
   Genes: 574093.3.1479_9.peg

8. chorismate mutase, EC 5.4.99.5
   chorismate → Prephenate  (cytosol)
   Genes: 574093.3.1388_10.peg

9. L-arogenate:2-oxoglutarate aminotransferase, EC 2.6.1.57
   L-Arogenate + Oxaloacetate ⇌ L-aspartate + Prephenate  (cytosol)
   Genes: 574093.3.1655_21.peg or 574093.3.85_18.peg

10. prephenate dehydratase, EC 4.2.1.51
   proton + Prephenate → Carbon dioxide + Water + keto-phenylpyruvate  (cytosol)
   Genes: 574093.3.1473_13.peg

11. Phenylalanine Transaminase, EC 2.6.1.1, 2.6.1.42, 2.6.1.5, 2.6.1.57, 2.6.1.58, 2.6.1.9
   2-Oxoglutarate + L-phenylalanine ⇌ L-glutamate + keto-phenylpyruvate  (cytosol)
   Genes: 574093.3.1655_21.peg or 574093.3.85_18.peg

Subsystem: Phenylalanine metabolism